AGORA2 Salmonella enterica subsp enterica serovar Enteritidis str 648901 1 17: genome-scale metabolic model of Salmonella enterica subsp enterica serovar Enteritidis str 648901 1 17 (version 2.01)
AGORA2 reconstructs the metabolism of human-associated microbes: drafts from KBase/ModelSEED refined with the DEMETER pipeline (Heinken et al. 2023, PMID 36658342).

The model has 2306 reactions, 2097 metabolites and 1424 genes. Metabolites by compartment: cytosol 1701, extracellular space 198, periplasm 198.

Subsystems (reactions, genes):
- Transport, periplasmatic: 415, 0
- Exchange/demand reaction: 216, 110
- Glycerophospholipid metabolism: 193, 65
- Fatty acid synthesis: 132, 11
- Nucleotide interconversion: 85, 71
- Arginine and proline metabolism: 44, 66
- Xenobiotics metabolism: 44, 40
- Glycolysis/gluconeogenesis: 38, 62
- Cell wall biosynthesis: 38, 39
- Vitamin B12 metabolism: 36, 30
- Valine, leucine, and isoleucine metabolism: 34, 40
- Pyruvate metabolism: 34, 65
- Reactions with no subsystem: 34, 24
- Pentose phosphate pathway: 32, 53
- Pentose and glucuronate interconversions: 31, 56
- Lipopolysaccharide biosynthesis: 30, 30
- Methionine and cysteine metabolism: 29, 39
- Folate metabolism: 28, 30
- Fructose and mannose metabolism: 28, 59
- Ubiquinone and other terpenoid-quinone biosynthesis: 24, 19
- Starch and sucrose metabolism: 24, 27
- Citric acid cycle: 23, 37
- Pyrimidine synthesis: 23, 21
- Tyrosine metabolism: 22, 33
- Lysine metabolism: 22, 25
- Fatty acid oxidation: 21, 21
- Flavonoid, isoflavonoid, and polyphenol metabolism: 21, 19
- Glycine, serine, alanine, and threonine metabolism: 20, 38
- Phenylalanine metabolism: 20, 33
- Biotin metabolism: 19, 13
- Aminosugar metabolism: 19, 32
- NAD metabolism: 19, 29
- Histidine metabolism: 19, 26
- Terpenoid backbone biosynthesis: 19, 18
- Peptide metabolism: 18, 8
- Purine catabolism: 17, 24
- Propanoate metabolism: 16, 37
- Pyrimidine catabolism: 16, 21
- Tryptophan metabolism: 16, 27
- Vitamin B6 metabolism: 15, 20
- Vitamin B2 metabolism: 15, 18
- Miscellaneous: 15, 30
- Glyoxylate and dicarboxylate metabolism: 14, 36
- Thiamine metabolism: 14, 21
- CoA synthesis: 13, 12
- Glutathione metabolism: 13, 23
- Purine synthesis: 13, 14
- Butanoate metabolism: 12, 12
- Galactose metabolism: 12, 20
- Inositol phosphate metabolism: 12, 13
- Glutamate metabolism: 11, 17
- Drug metabolism: 11, 2
- Sulfur metabolism: 11, 17
- Alanine and aspartate metabolism: 11, 20
- Beta-alanine metabolism: 9, 17
- Ascorbate and aldarate metabolism: 9, 14
- Aminobenzoate degradation: 9, 11
- Heme synthesis: 9, 11
- Urea cycle: 8, 20
- Sphingolipid metabolism: 8, 7
- Others: 7, 9
- Plant polysaccharide degradation: 6, 4
- N-glycan degradation: 6, 6
- Unassigned: 6, 18
- Methane metabolism: 5, 5
- Nucleotide sugar metabolism: 5, 13
- Cholesterol metabolism: 5, 7
- O-glycan degradation: 5, 4
- Nucleotide salvage pathway: 4, 6
- Phenylpropanoid biosynthesis: 4, 2
- Steroid metabolism: 4, 6
- Squalene and cholesterol synthesis: 4, 7
- Geraniol degradation: 4, 9
- Nitrogen metabolism: 4, 4
- Vitamin A metabolism: 4, 10
- Zeatin biosynthesis: 3, 3
- Fluorobenzoate degradation: 3, 1
- Tetrahydrobiopterin metabolism: 3, 2
- Primary amine metabolism: 3, 3
- Bile acid metabolism: 3, 2
- Fatty acid biosynthesis: 3, 2
- Taurine and hypotaurine metabolism: 3, 7
- Selenoamino acid metabolism: 3, 4
- ROS detoxification: 3, 10
- Toluene degradation: 2, 3
- Atrazine degradation: 2, 2
- Benzoate degradation: 2, 2
- Oxidative phosphorylation: 2, 4
- Biosynthesis of siderophore group nonribosomal peptides: 2, 3
- Nicotine degradation: 2, 2
- tRNA Charging: 2, 3
- Xylene degradation: 2, 1
- Histone phosphorylation: 2, 5
- Limonene and pinene degradation: 2, 3
- Naphthalene degradation: 2, 2
- CoA catabolism: 2, 3
- Carbon fixation pathways in prokaryotes: 1, 4
- alpha-Linolenic acid metabolism: 1, 1
- Glycine, serine and threonine metabolism: 1, 1
- Phosphonate and phosphinate metabolism: 1, 1
- Transport, extracellular: 1, 0
- C5-branched dibasic acid metabolism: 1, 2
- Inorganic ion metabolism: 1, 1
- Arachidonic acid metabolism: 1, 2
- Alkaloid synthesis: 1, 1
- Chloroalkane and chloroalkene degradation: 1, 1
- D-Arginine and D-ornithine metabolism: 1, 2
- Oxalate metabolism: 1, 2
- Cyanoamino acid metabolism: 1, 5
- Aminophosphonate metabolism: 1, 2
- Lipoate metabolism: 1, 2
- Phosphatidylinositol phosphate metabolism: 1, 1
- Carbon fixation in photosynthetic organisms: 1, 1
- Isoquinoline alkaloid biosynthesis: 1, 1
- Bile acid synthesis: 1, 6